The Consensus Genome-Scale Metabolic Model of Yeast (hongzhonglu/digital_cell_course): Fatty acid ester pathway
Organism: Saccharomyces cerevisiae S288C
26 reactions and 22 genes.

1. alcohol acetyltransferase (hexanol) (r_4632), EC 2.3.1.84
   acetyl-CoA + hexanol <=> coenzyme A + hexyl acetate  (mitochondrion)
   Genes: ATF2 or ATF1 or EAT1
   Note: added for FA ester pathways (PR #190)

2. pyruvate decarboxylase (aldedyde-forming) (r_4651), EC 4.1.1.1
   2-oxobutanoate + H+ => carbon dioxide + propanal  (cytoplasm)
   Genes: PDC6 or PDC1 or PDC5
   Note: added for FA ester pathways (PR #190)

3. aldehyde dehydrogenase (1-propanol, NAD) (r_4652), EC 1.1.1.-, 1.1.1.1, 1.1.1.284
   H+ + NADH + propanal => NAD + propanol  (cytoplasm)
   Genes: ADH5 or SFA1 or ADH1
   Note: added for FA ester pathways (PR #190)

4. alcohol acetyltransferase (propanol) (r_4693), EC 2.3.1.84
   acetyl-CoA + propanol => coenzyme A + propyl acetate  (cytoplasm)
   Genes: ATF2 or ATF1 or EAT1
   Note: added for FA ester pathways (PR #190)

5. aldehyde dehydrogenase (1-propanol, NADP) (r_4654), EC 1.1.1.-, 1.1.1.2
   H+ + NADPH + propanal => NADP(+) + propanol  (cytoplasm)
   Genes: ADH7 or YPR1 or ADH6
   Note: added for FA ester pathways (PR #190)

6. aldehyde dehydrogenase (r_4678), EC 1.2.1.5
   H2O + NAD + propanal <=> H+ + NADH + propionate  (cytoplasm)
   Genes: ALD2 or ALD3 or ALD4
   Note: added for FA ester pathways (PR #190)

7. 2-oxo acid decarboxylase (r_4660), EC 4.1.1.1
   4-methylthio-2-oxobutanoate + H+ <=> carbon dioxide + methional  (cytoplasm)
   Genes: ARO9
   Note: added for FA ester pathways (PR #190)

8. aldehyde dehydrogenase (methionol, NAD) (r_4661), EC 1.1.1.-, 1.1.1.1, 1.1.1.284
   H+ + NADH + methional => NAD + methionol  (cytoplasm)
   Genes: ADH5 or SFA1 or ADH1
   Note: added for FA ester pathways (PR #190)

9. alcohol acetyltransferase (methionol) (r_4690), EC 2.3.1.84
   acetyl-CoA + methionol => coenzyme A + methionyl acetate  (cytoplasm)
   Genes: ATF2 or ATF1 or EAT1
   Note: added for FA ester pathways (PR #190)

10. aldehyde dehydrogenase (methionol, NADP) (r_4663), EC 1.1.1.-, 1.1.1.2
   H+ + NADPH + methional => NADP(+) + methionol  (cytoplasm)
   Genes: ADH7 or YPR1 or ADH6
   Note: added for FA ester pathways (PR #190)

11. pyruvate decarboxylase (hydroxy-phenyl) (r_4669), EC 4.1.1.1
   3-(4-hydroxyphenyl)pyruvate + H+ => carbon dioxide + (4-hydroxyphenyl)acetaldehyde  (cytoplasm)
   Genes: PDC6 or PDC1 or PDC5
   Note: added for FA ester pathways (PR #190)

12. aldehyde dehydrogenase (tyrosol, NAD) (r_4670), EC 1.1.1.-, 1.1.1.1, 1.1.1.284
   H+ + NADH + (4-hydroxyphenyl)acetaldehyde => NAD + tyrosol  (cytoplasm)
   Genes: ADH5 or SFA1 or ADH1
   Note: added for FA ester pathways (PR #190)

13. alcohol acetyltransferase (tyrosol) (r_4687), EC 2.3.1.84
   acetyl-CoA + tyrosol => coenzyme A + tyrosyl acetate  (cytoplasm)
   Genes: ATF2 or ATF1 or EAT1
   Note: added for FA ester pathways (PR #190)

14. aldehyde dehydrogenase (tyrosol, NADP) (r_4672), EC 1.1.1.-, 1.1.1.2
   H+ + NADPH + (4-hydroxyphenyl)acetaldehyde => NADP(+) + tyrosol  (cytoplasm)
   Genes: ADH7 or YPR1 or ADH6
   Note: added for FA ester pathways (PR #190)

15. short-chain-fatty-acid-CoA ligase (propionate) (r_4679), EC 6.2.1.3
   ATP + coenzyme A + propionate <=> AMP + diphosphate + propionyl-CoA  (peroxisome)
   Genes: FAA1 or FAA2 or FAA3 or FAA4
   Note: added for FA ester pathways (PR #190)

16. ethyl-(2S)-lactate esterase, c (r_4711), EC 3.1.-.-
   (S)-lactate + ethanol + H+ <=> H2O + ethyl (2S)-lactate  (cytoplasm)
   Genes: IAH1
   Note: Volatile esters and polyphosphate curation (PR #337)

17. ethyl-(2R)-lactate esterase, c (r_4712), EC 3.1.-.-
   (R)-lactate + ethanol + H+ <=> H2O + ethyl (2R)-lactate  (cytoplasm)
   Genes: IAH1
   Note: Volatile esters and polyphosphate curation (PR #337)

18. diethyl-succinate esterase, c (r_4713), EC 3.1.-.-
   2 ethanol + 2 H+ + succinate <=> 2 H2O + diethyl succinate  (cytoplasm)
   Genes: IAH1
   Note: Volatile esters and polyphosphate curation (PR #337)

19. monoethyl-succinate esterase, c (r_4714), EC 3.1.-.-
   ethanol + H+ + succinate <=> H2O + monoethyl succinate  (cytoplasm)
   Genes: IAH1
   Note: Volatile esters and polyphosphate curation (PR #337)

20. ethyl-benzoate esterase, c (r_4715), EC 3.1.-.-
   ethanol + H+ + Benzoate <=> H2O + ethyl benzoate  (cytoplasm)
   Genes: IAH1
   Note: Volatile esters and polyphosphate curation (PR #337)

21. ethyl-pyruvate esterase, c (r_4716), EC 3.1.-.-
   ethanol + H+ + pyruvate <=> H2O + ethyl pyruvate  (cytoplasm)
   Genes: IAH1
   Note: Volatile esters and polyphosphate curation (PR #337)

22. benzyl-acetate esterase, c (r_4717), EC 3.1.-.-
   acetate + H+ + benzyl alcohol <=> H2O + benzyl acetate  (cytoplasm)
   Genes: IAH1
   Note: Volatile esters and polyphosphate curation (PR #337)

23. isobutyraldehyde dehydrogenase, c (r_4718), EC 1.2.1.3
   H2O + isobutyraldehyde + NAD <=> 2 H+ + NADH + isobutyrate  (cytoplasm)
   Genes: ALD4 or ALD6
   Note: Volatile esters and polyphosphate curation (PR #337)

24. ethyl-isobutyrate esterase, c (r_4720), EC 3.1.-.-
   ethanol + H+ + isobutyrate <=> H2O + ethyl isobutyrate  (cytoplasm)
   Genes: IAH1
   Note: Volatile esters and polyphosphate curation (PR #337)

25. 2-methylbutanal dehydrogenase, c (r_4719), EC 1.2.1.3
   2-methylbutanal + H2O + NAD <=> 2 H+ + NADH + 2-methylbutyrate  (cytoplasm)
   Genes: ALD4 or ALD6
   Note: Volatile esters and polyphosphate curation (PR #337)

26. ethyl-2-methylbutyrate esterase, c (r_4721), EC 3.1.-.-
   ethanol + H+ + 2-methylbutyrate <=> H2O + ethyl 2-methylbutyrate  (cytoplasm)
   Genes: IAH1
   Note: Volatile esters and polyphosphate curation (PR #337)